One subsystem of Lactobacillus salivarius strain AH4231 (Tjmoutinho/Lactobacillus), a genome-scale metabolic model of Ligilactobacillus salivarius: 11 reactions and 6 genes.
The model file names no subsystems; reactions are grouped by the subsystem or pathway that their identifiers have in BiGG, VMH, KEGG or MetaCyc, so a group may be only a fragment of its pathway.

- ATP + PAN <-> ADP + H+ + 4-phosphopantothenate in the cytosol. ATP:pantothenate 4'-phosphotransferase (EC 2.7.1.33), encoded by 1624__SBML_DOTGSBML_DOT__peg_._1614 or 1624__SBML_DOTGSBML_DOT__peg_._1614.
- CTP + L-Cysteine + 4-phosphopantothenate -> PPi + CMP + 2 H+ + (R)-4'-Phosphopantothenoyl-L-cysteine in the cytosol. (R)-4'-Phosphopantothenate:L-cysteine ligase (EC 6.3.2.5), encoded by 1624__SBML_DOTGSBML_DOT__peg_._577.
- ATP + N-Pantothenoylcysteine <-> ADP + H+ + (R)-4'-Phosphopantothenoyl-L-cysteine in the cytosol. ATP:pantothenate 4'-phosphotransferase (EC 2.7.1.33), encoded by 1624__SBML_DOTGSBML_DOT__peg_._1614.
- H+ + (R)-4'-Phosphopantothenoyl-L-cysteine -> CO2 + Phosphopantetheine in the cytosol. N-[(R)-4'-Phosphopantothenoyl]-L-cysteine carboxy-lyase (EC 4.1.1.36), encoded by 1624__SBML_DOTGSBML_DOT__peg_._577 and 1624__SBML_DOTGSBML_DOT__peg_._577.
- ATP + Phosphopantetheine <-> PPi + Dephospho-CoA in the cytosol. ATP:pantetheine-4'-phosphate adenylyltransferase (EC 2.7.7.3), encoded by 1624__SBML_DOTGSBML_DOT__peg_._627.
- ATP + Dephospho-CoA -> ADP + CoA + H+ in the cytosol. ATP:dephospho-CoA 3'-phosphotransferase (EC 2.7.1.24), encoded by 1624__SBML_DOTGSBML_DOT__peg_._399.
- ATP + Pantetheine <-> ADP + H+ + Phosphopantetheine in the cytosol. ATP:pantothenate 4'-phosphotransferase (EC 2.7.1.33, 2.7.1.34), encoded by 1624__SBML_DOTGSBML_DOT__peg_._1614.
- ATP + L-Cysteine + 4-phosphopantothenate -> PPi + AMP + 2 H+ + (R)-4'-Phosphopantothenoyl-L-cysteine in the cytosol. (R)-4'-Phosphopantothenate:L-cysteine ligase (EC 6.3.2.5, 6.3.2.51), encoded by 1624__SBML_DOTGSBML_DOT__peg_._577.
- NADP + Pantoate <-> NADPH + H+ + 2-Dehydropantoate in the cytosol. (R)-Pantoate:NADP+ 2-oxidoreductase (EC 1.1.1.169), encoded by 1624__SBML_DOTGSBML_DOT__peg_._1392 or 1624__SBML_DOTGSBML_DOT__peg_._1392.
- H2O + 3-Methyl-2-oxobutanoate + 5-10-Methylenetetrahydrofolate <-> Tetrahydrofolate + 2-Dehydropantoate in the cytosol. 5,10-Methylenetetrahydrofolate:3-methyl-2-oxobutanoate hydroxymethyltransferase (EC 2.1.2.11), encoded by 1624__SBML_DOTGSBML_DOT__peg_._636.
- CoA + apo-ACP -> Adenosine 3-5-bisphosphate + ACP in the cytosol. CoA:apo-[acyl-carrier-protein] pantetheinephosphotransferase (EC 2.7.8.-, 2.7.8.7), no gene assigned.

Subsystem: Pantothenate and CoA biosynthesis